Fluorobenzoate degradation in Megamonas hypermegale ART12/1
Subsystem of 657316.3 (emmamglass/PATHGENN), a genome-scale metabolic model of Megamonas hypermegale ART12/1. It holds 3 reactions and 2 genes.
The model file names no subsystems; reactions are grouped by the subsystem or pathway that their identifiers have in BiGG, VMH, KEGG or MetaCyc, so a group may be only a fragment of its pathway.
Gene identifiers with a prefix, such as tpro:Ga0080559_TMP1225, appear to be sequence matches in KEGG and can belong to other species.

1. 4-fluoromuconolactone lyase (decyclizing), EC 5.5.1.1
   4-Fluoromuconolactone → 3-Fluoro-cis,cis-muconate + H+  (cytosol)
   Genes: tpro:Ga0080559_TMP1225

2. 5-fluoromuconolactone lactonohydrolase, EC 3.1.1.45
   5-Fluoromuconolactone + H2O ⇌ F- + 2 H+ + Maleylacetate  (cytosol)
   Genes: dpg:DESPIGER_0862

3. 4-fluoromuconolactone lactonohydrolase, EC 3.1.1.45
   H2O + 4-Fluoromuconolactone ⇌ 2 H+ + F- + Maleylacetate  (cytosol)
   Genes: dpg:DESPIGER_0862